Glycine, serine and threonine metabolism in Clostridium sp. CAG:245_30_32
Subsystem of 1896986.0 (lanl/friendlyNets), a genome-scale metabolic model of Clostridium sp. CAG:245_30_32. It holds 9 reactions and 2 genes.
The model file names no subsystems; reactions are grouped by the subsystem or pathway that their identifiers have in BiGG, VMH, KEGG or MetaCyc, so a group may be only a fragment of its pathway.

reaction | equation | compartment | EC | gene rule | PMID
ATP:L-aspartate 4-phosphotransferase | ATP + L-Aspartate <=> 4-Phospho-L-aspartate + ADP | cytosol | 2.7.2.4 | OKZ87296.1 | -
choline dehydrogenase | Choline + NAD <=> Betaine aldehyde + NADH + H+ | cytosol | 1.1.1.1 | OKZ86359.1 | -
D-Glycerate:NADP+ 2-oxidoreductase | Glycerate + NADP => Hydroxypyruvate + NADPH + H+ | cytosol | 1.1.1.79, 1.1.1.81 | - | -
L-Serine:pyruvate aminotransferase | L-Alanine + Hydroxypyruvate => Pyruvate + L-Serine | cytosol | 2.6.1.51 | - | -
S-Adenosyl-L-methionine:glycine N-methyltransferase | S-Adenosyl-homocysteine + H+ + Sarcosine => S-Adenosyl-L-methionine + Glycine | cytosol | 2.1.1.156, 2.1.1.162, 2.1.1.20 | - | -
5,10-Methylenetetrahydrofolate:glycine hydroxymethyltransferase | H2O + Glycine + 5-10-Methylenetetrahydrofolate => L-Serine + Tetrahydrofolate | cytosol | 2.1.2.1 | - | -
Succinyl-CoA:glycine C-succinyl-transferase(decarboxylating) | Glycine + H+ + Succinyl-CoA => CoA + CO2 + 5-Aminolevulinate | cytosol | 2.3.1.37 | - | -
L-threonine acetaldehyde-lyase (glycine-forming) | Glycine + Acetaldehyde => L-Threonine | cytosol | 4.1.2.5 | - | -
L-serine hydro-lyase (adding hydrogen sulfide, L-cysteine-forming) | H2O + L-Cysteine => L-Serine + H+ + H2S | cytosol | 4.2.1.22 | - | -

Genes: OKZ87296.1, OKZ86359.1